HOT1A3_3OrMore_gapfill_model_SEED_model (wosnat/HOT1A3-model): Arginine and proline metabolism
Organism: an organism or community that the file does not name
22 reactions and 21 genes.
The model file names no subsystems; reactions are grouped by the subsystem or pathway that their identifiers have in BiGG, VMH, KEGG or MetaCyc, so a group may be only a fragment of its pathway.

- 2-Oxoglutarate + N-Acetylornithine ⇌ L-Glutamate + 2-Acetamido-5-oxopentanoate in the cytosol_0. N2-Acetyl-L-ornithine:2-oxoglutarate aminotransferase (EC 2.6.1.11), encoded by ACZ81_RS01905.
- ATP + L-Glutamate → ADP + L-Glutamyl 5-phosphate in the cytosol_0. ATP:L-glutamate 5-phosphotransferase (EC 2.7.2.11), encoded by ACZ81_RS19675 or ACZ81_RS09460.
- NADPH + H+ + L-Glutamyl 5-phosphate → NADP + Phosphate + L-Glutamate5-semialdehyde in the cytosol_0. L glutamate 5 semialdehyde NADP plus 5 oxidoreductase phosphorylating (EC 1.2.1.41), encoded by ACZ81_RS09465.
- L-Glutamate5-semialdehyde → H2O + H+ + 1-Pyrroline-5-carboxylate in the cytosol_0. L-glutamate 5-semialdehyde dehydratase (spontaneous), encoded by unknown gene.
- NADP + L-Proline ⇌ NADPH + 2 H+ + 1-Pyrroline-5-carboxylate in the cytosol_0. L-Proline:NADP+ 5-oxidoreductase (EC 1.5.1.2), encoded by ACZ81_RS14950.
- NAD + L-Proline ⇌ NADH + 2 H+ + 1-Pyrroline-5-carboxylate in the cytosol_0. L-Proline:NAD+ 5-oxidoreductase (EC 1.5.1.2), encoded by ACZ81_RS14950.
- H2O + NAD + L-Glutamate5-semialdehyde → NADH + L-Glutamate + 2 H+ in the cytosol_0. L-Glutamate 5-semialdehyde:NAD+ oxidoreductase (EC 1.2.1.88, 1.5.1.12), encoded by ACZ81_RS02780.
- Acetyl-CoA + L-Glutamate → CoA + H+ + N-Acetyl-L-glutamate in the cytosol_0. Acetyl-CoA:L-glutamate N-acetyltransferase (EC 2.3.1.1), encoded by ACZ81_RS02035.
- ATP + N-Acetyl-L-glutamate ⇌ ADP + n-acetylglutamyl-phosphate in the cytosol_0. ATP:N-acetyl-L-glutamate 5-phosphotransferase (EC 2.7.2.8), encoded by ACZ81_RS02055.
- NADPH + H+ + n-acetylglutamyl-phosphate → NADP + Phosphate + 2-Acetamido-5-oxopentanoate in the cytosol_0. N acetyl L glutamate 5 semialdehyde NADP plus 5 oxidoreductase phosphrylating (EC 1.2.1.38), encoded by ACZ81_RS02060.
- H2O + N-Succinyl-L-glutamate ⇌ L-Glutamate + Succinate in the cytosol_0. N-succinyl-L-glutamate amidohydrolase (EC 3.5.1.96), encoded by ACZ81_RS07435.
- H2O + 4-Guanidinobutanamide → NH3 + 4-Guanidinobutanoate in the cytosol_0. 4-Guanidinobutanamide amidohydrolase (EC 3.5.1.4), encoded by ACZ81_RS07900 or ACZ81_RS19175.
- L-Arginine + H+ → CO2 + Agmatine in the cytosol_0. L arginine carboxy lyase agmatine forming (EC 4.1.1.19), encoded by ACZ81_RS18890.
- H2O + Agmatine → NH3 + N-Carbamoylputrescine in the cytosol_0. Agmatine iminohydrolase (EC 3.5.3.12), encoded by ACZ81_RS18155.
- L-Arginine + Succinyl-CoA → CoA + H+ + N2-Succinyl-L-arginine in the cytosol_0. succinyl-CoA:L-arginine N2-succinyltransferase (EC 2.3.1.109), encoded by ACZ81_RS01900 or ACZ81_RS12165.
- 2 H2O + 2 H+ + N2-Succinyl-L-arginine → CO2 + 2 NH3 + N2-Succinyl-L-ornithine in the cytosol_0. N2-succinyl-L-arginine iminohydrolase (decarboxylating) (EC 2.6.1.69, 3.5.3.23), encoded by ACZ81_RS08435.
- D-Aspartate + 4-Hydroxy-2-oxoglutarate ⇌ Oxaloacetate + 4-Hydroxy-L-glutamate in the cytosol_0. D-Aspartate:2-oxoglutarate aminotransferase (EC 2.6.1.21), encoded by ACZ81_RS11185.
- H2O + NAD + N-Succinyl-L-glutamate 5-semialdehyde → NADH + 2 H+ + N-Succinyl-L-glutamate in the cytosol_0. N-succinyl-L-glutamate 5-semialdehyde:NAD+ oxidoreductase (EC 1.2.1.-, 1.2.1.71), encoded by ACZ81_RS01895.
- NADP + trans-4-Hydroxy-L-proline ⇌ NADPH + 2 H+ + 3-Hydroxy-L-1-pyrroline-5-carboxylate in the cytosol_0. trans-4-Hydroxy-L-proline:NADP+ 5-oxidoreductase (EC 1.5.1.2), encoded by ACZ81_RS14950.
- NAD + trans-4-Hydroxy-L-proline ⇌ NADH + 2 H+ + 3-Hydroxy-L-1-pyrroline-5-carboxylate in the cytosol_0. trans-4-Hydroxy-L-proline:NAD+ 5-oxidoreductase (EC 1.5.1.2), encoded by ACZ81_RS14950.
- Ornithine + Carbamoylphosphate → Phosphate + H+ + Citrulline in the cytosol_0. Carbamoyl-phosphate:L-ornithine carbamoyltransferase (EC 2.1.3.3), encoded by ACZ81_RS02050.
- H+ + (2S)-2-amino-5-[(3-aminopropyl)amino]pentanoate → CO2 + Spermidine in the cytosol_0. carboxyspermidine carboxy-lyase (spermidine-forming) (EC 4.1.1.-, 4.1.1.96), encoded by ACZ81_RS15200.

Genes: ACZ81_RS19675, ACZ81_RS09460, ACZ81_RS02035, ACZ81_RS01905, ACZ81_RS07900, ACZ81_RS19175, ACZ81_RS18890, ACZ81_RS01900, ACZ81_RS12165, ACZ81_RS02055, ACZ81_RS11185, ACZ81_RS14950, ACZ81_RS01895, ACZ81_RS07435, ACZ81_RS08435, ACZ81_RS09465, ACZ81_RS02060, ACZ81_RS02780, ACZ81_RS18155, ACZ81_RS02050, ACZ81_RS15200